AGORA2 Streptococcus pneumoniae GA02714: genome-scale metabolic model of Streptococcus pneumoniae GA02714 (version 2.01)
AGORA2 reconstructs the metabolism of human-associated microbes: drafts from KBase/ModelSEED refined with the DEMETER pipeline (Heinken et al. 2023, PMID 36658342).

The model has 1107 reactions, 950 metabolites and 647 genes. Metabolites by compartment: cytosol 806, extracellular space 144.

Subsystems (reactions, genes):
- Exchange/demand reaction: 157, 112
- Transport, extracellular: 144, 124
- Glycerophospholipid metabolism: 123, 15
- Fatty acid synthesis: 92, 3
- Nucleotide interconversion: 53, 24
- Cell wall biosynthesis: 52, 21
- Glycolysis/gluconeogenesis: 30, 29
- Valine, leucine, and isoleucine metabolism: 22, 12
- Folate metabolism: 22, 17
- Pyrimidine synthesis: 22, 15
- Ubiquinone and other terpenoid-quinone biosynthesis: 21, 1
- Methionine and cysteine metabolism: 20, 22
- Starch and sucrose metabolism: 19, 8
- Peptide metabolism: 18, 2
- Pentose phosphate pathway: 18, 18
- Pyruvate metabolism: 15, 18
- Arginine and proline metabolism: 14, 10
- Aminosugar metabolism: 13, 18
- Vitamin B12 metabolism: 11, 1
- Purine synthesis: 11, 10
- Vitamin B2 metabolism: 11, 9
- Glycine, serine, alanine, and threonine metabolism: 11, 9
- Phenylalanine metabolism: 11, 12
- NAD metabolism: 11, 9
- Galactose metabolism: 10, 14
- CoA synthesis: 9, 8
- Alanine and aspartate metabolism: 9, 9
- Terpenoid backbone biosynthesis: 9, 1
- Thiamine metabolism: 9, 12
- Lysine metabolism: 8, 8
- Tryptophan metabolism: 8, 11
- Fructose and mannose metabolism: 8, 8
- Plant polysaccharide degradation: 8, 1
- Purine catabolism: 7, 6
- Heme synthesis: 7, 2
- Pyrimidine catabolism: 7, 7
- Pentose and glucuronate interconversions: 6, 4
- Glutamate metabolism: 6, 5
- Glutathione metabolism: 5, 3
- Drug metabolism: 5, 3
- Squalene and cholesterol synthesis: 5, 5
- Butanoate metabolism: 4, 6
- Nucleotide salvage pathway: 4, 4
- Reactions with no subsystem: 4, 5
- Urea cycle: 4, 2
- Vitamin B6 metabolism: 3, 5
- Tetrahydrobiopterin metabolism: 3, 2
- Cholesterol metabolism: 3, 2
- Hyaluronan metabolism: 3, 0
- Inositol phosphate metabolism: 3, 1
- Propanoate metabolism: 3, 4
- Tyrosine metabolism: 3, 4
- Fatty acid oxidation: 2, 3
- Citric acid cycle: 2, 0
- Nucleotide sugar metabolism: 2, 2
- tRNA Charging: 2, 1
- ROS detoxification: 2, 2
- Benzoate degradation: 1, 1
- Ascorbate and aldarate metabolism: 1, 1
- Biotin metabolism: 1, 3
- Miscellaneous: 1, 1
- Biosynthesis of siderophore group nonribosomal peptides: 1, 1
- Glyoxylate and dicarboxylate metabolism: 1, 1
- Oxidative phosphorylation: 1, 1
- Lipoate metabolism: 1, 1
- Lipopolysaccharide biosynthesis: 1, 1
- Others: 1, 2
- Sulfur metabolism: 1, 2
- Methane metabolism: 1, 0
- Unassigned: 1, 3